AGORA2 Dolosigranulum pigrum KPL1931 CDC4294 98: Methionine and cysteine metabolism
Organism: Dolosigranulum pigrum KPL1931 CDC4294 98
10 reactions and 9 genes.

reaction | equation | compartment | EC | gene rule | PMID
Methyltransferase | 5 Methyltetrahydropteroyltri L glutamate + S-Adenosyl-L-homocysteine + H+ ⇌ S-Adenosyl-L-methionine + Tetrahydropteroyltri L glutamate | cytosol | 2.1.1.- | B8A44_RS02705 or B8A44_RS03210 | -
S-adenosylhomocysteine nucleosidase reversible | S-Adenosyl-L-homocysteine + H2O ⇌ Adenine + S-Ribosyl-L-homocysteine | cytosol | 3.2.2.9 | B8A44_RS05310 and B8A44_RS05310 | -
S-ribosylhomocysteine cleavage enzyme | S-Ribosyl-L-homocysteine → 4,5-dihydroxy-2,3-pentanedione + L-homocysteine | cytosol | 4.4.1.21 | B8A44_RS03095 or B8A44_RS04550 | -
O-Acetyl-L-homoserine acetate-lyase | O-Acetyl-L-homoserine + Reduced thioredoxin + thiosulfate(2-) ⇌ Acetate + H+ + L-homocysteine + Sulfite + Oxidized thioredoxin | cytosol | 2.5.1.49 | B8A44_RS04560 | -
5 methyltetrahydropteroyltriglutamate homocysteine S methyltransferase | 5 Methyltetrahydropteroyltri L glutamate + L-homocysteine → L-methionine + Tetrahydropteroyltri L glutamate | cytosol | 2.1.1.14 | B8A44_RS03210 or B8A44_RS02705 | -
Methionine Adenosyltransferase | ATP + H2O + L-methionine → S-Adenosyl-L-methionine + phosphate + Diphosphate | cytosol | 2.5.1.6 | B8A44_RS03025 | -
L-methionine-S-oxide reductase, reversible | L-Methionine Sulfoxide + Reduced thioredoxin ⇌ H2O + L-methionine + Oxidized thioredoxin | cytosol | 1.8.4.13, 1.8.4.14 | B8A44_RS01055 | -
O-acetylhomoserine (thiol)-lyase | O-Acetyl-L-homoserine + Hydrogen sulfide → Acetate + H+ + L-homocysteine | cytosol | 2.5.1.49 | B8A44_RS04560 | -
homoserine O-succinyltransferase | L-homoserine + Succinyl-CoA → CoA + O-Succinyl-L-homoserine | cytosol | 2.3.1.46 | B8A44_RS04555 | -
O-succinylhomoserine lyase (H2S), irreversible | Hydrogen sulfide + O-Succinyl-L-homoserine → H+ + L-homocysteine + Succinate | cytosol | 4.2.99.9 | B8A44_RS04560 | -